One subsystem of AGORA2 Pseudoalteromonas arctica A 37 1 2, a genome-scale metabolic model of Pseudoalteromonas arctica A 37 1 2, version 2.01: 27 reactions and 22 genes.
Reactions are grouped by the subsystem they have in other AGORA2 strains.

1. O-Acetyl-L-homoserine acetate-lyase, EC 2.5.1.49
   O-Acetyl-L-homoserine + Reduced thioredoxin + thiosulfate(2-) <=> Acetate + H+ + L-homocysteine + Sulfite + Oxidized thioredoxin  (cytoplasm)
   Genes: PARC_RS20600

2. cysteine synthase (Thiosulfate), EC 2.5.1.47
   O-Acetyl-L-serine + Reduced thioredoxin + thiosulfate(2-) <=> Acetate + L-cysteine + H+ + Sulfite + Oxidized thioredoxin  (cytoplasm)
   Genes: cysK [PARC_RS11170]

3. Cysteine Desulfhydrase, EC 4.4.1.1
   L-cysteine + H2O => Hydrogen sulfide + Ammonium + Pyruvate  (cytoplasm)
   Genes: PARC_RS11215

4. O-acetylhomoserine (thiol)-lyase, EC 2.5.1.49
   O-Acetyl-L-homoserine + Hydrogen sulfide => Acetate + H+ + L-homocysteine  (cytoplasm)
   Genes: PARC_RS20600

5. homocysteine S-methyltransferase, EC 2.1.1.10
   S-Adenosyl-L-methionine + L-homocysteine => S-Adenosyl-L-homocysteine + H+ + L-methionine  (cytoplasm)
   Genes: PARC_RS17340

6. Methyltransferase, EC 2.1.1.-
   5 Methyltetrahydropteroyltri L glutamate + S-Adenosyl-L-homocysteine + H+ <=> S-Adenosyl-L-methionine + Tetrahydropteroyltri L glutamate  (cytoplasm)
   Genes: PARC_RS09040

7. S-adenosylhomocysteine nucleosidase reversible, EC 3.2.2.9
   S-Adenosyl-L-homocysteine + H2O <=> Adenine + S-Ribosyl-L-homocysteine  (cytoplasm)
   Genes: mtnN [PARC_RS14585] and mtnN [PARC_RS14585]

8. S-ribosylhomocysteine cleavage enzyme, EC 4.4.1.21
   S-Ribosyl-L-homocysteine => 4,5-dihydroxy-2,3-pentanedione + L-homocysteine  (cytoplasm)

9. Homocysteine Methyltransferase, EC 2.1.1.10
   L-homocysteine + S-Methyl-L-methionine => H+ + 2 L-methionine  (cytoplasm)
   Genes: PARC_RS17340

10. Methionine Adenosyltransferase, EC 2.5.1.6
   ATP + H2O + L-methionine => S-Adenosyl-L-methionine + phosphate + Diphosphate  (cytoplasm)
   Genes: metK [PARC_RS13620]

11. L-methionine-S-oxide reductase, reversible, EC 1.8.4.13, 1.8.4.14
   L-Methionine Sulfoxide + Reduced thioredoxin <=> H2O + L-methionine + Oxidized thioredoxin  (cytoplasm)
   Genes: msrA [PARC_RS04200] or msrA [PARC_RS08715] or msrA [PARC_RS09165] or PARC_RS06590

12. 5-MethyltetrahydrofolateL-homocysteine S-methyltransferase, EC 2.1.1.13
   5-Methyltetrahydrofolate + L-homocysteine <=> H+ + L-methionine + 5,6,7,8-Tetrahydrofolate  (cytoplasm)
   Genes: PARC_RS13100 or metH [PARC_RS13095]

13. 5 methyltetrahydropteroyltriglutamate homocysteine S methyltransferase, EC 2.1.1.14
   5 Methyltetrahydropteroyltri L glutamate + L-homocysteine => L-methionine + Tetrahydropteroyltri L glutamate  (cytoplasm)
   Genes: PARC_RS09040

14. cysteine synthase, EC 2.5.1.47
   O-Acetyl-L-serine + Hydrogen sulfide => Acetate + L-cysteine + H+  (cytoplasm)
   Genes: cysK [PARC_RS11170]

15. O-Acetyl-L-homoserine succinate-lyase (adding cysteine), EC 2.5.1.48
   O-Acetyl-L-homoserine + L-cysteine => Acetate + L-cystathionine + H+  (cytoplasm)
   Genes: metB [PARC_RS01880] or PARC_RS07485

16. cystathionine b-lyase, EC 4.4.1.8
   L-cystathionine + H2O => L-homocysteine + Ammonium + Pyruvate  (cytoplasm)
   Genes: PARC_RS11215

17. O-succinylhomoserine lyase reversible, EC 4.2.99.9
   L-cysteine + O-Succinyl-L-homoserine <=> L-cystathionine + H+ + Succinate  (cytoplasm)
   Genes: metB [PARC_RS01880] or PARC_RS07485

18. O-succinylhomoserine lyase (H2S), irreversible, EC 4.2.99.9
   Hydrogen sulfide + O-Succinyl-L-homoserine => H+ + L-homocysteine + Succinate  (cytoplasm)
   Genes: PARC_RS20600

19. 2-Hydroxy-3-keto-5-methylthiopentenyl-1-phosphate isomerase, EC 5.3.2.5
   2-Hydroxy-3-keto-5-methylthiopentenyl-1-phosphate => 2,3-diketo-5-methylthio-1-phosphopentane  (cytoplasm)
   Genes: mtnC [PARC_RS00540]

20. Acireductone Synthase (Homo Sapiens)
   2,3-diketo-5-methylthio-1-phosphopentane + H2O => 1,2-Dihydroxy-5-(Methylthio)Pent-1-En-3-One + H+ + phosphate  (cytoplasm)
   Genes: mtnC [PARC_RS00540]

21. Acireductone Dixoygenase 1 (Homo Sapiens)
   1,2-Dihydroxy-5-(Methylthio)Pent-1-En-3-One + O2 => 2-keto-4-methylthiobutyrate + Formate + H+  (cytoplasm)
   Genes: PARC_RS00535

22. 2-keto-4-methylthiobutyrate transamination, EC 2.6.1.5, 2.6.1.57
   2-keto-4-methylthiobutyrate + L-glutamate => 2-Oxoglutarate + L-methionine  (cytoplasm)
   Genes: PARC_RS00550

23. homoserine O-succinyltransferase, EC 2.3.1.46
   L-homoserine + Succinyl-CoA => CoA + O-Succinyl-L-homoserine  (cytoplasm)
   Genes: PARC_RS13105

24. O-succinylhomoserine lyase (elimination)
   H2O + O-Succinyl-L-homoserine => 2-Oxobutanoate + H+ + Ammonium + Succinate  (cytoplasm)
   Genes: metB [PARC_RS01880] or PARC_RS07485

25. RE3009C
   Phosphoadenosine phosphosulfate + Reduced thioredoxin => 2 H+ + adenosine 3,5-bismonophosphate(4-) + Sulfite + Oxidized thioredoxin  (cytoplasm)
   Genes: PARC_RS00765 and unknown gene

26. Serine acetyltransferase (EC 2.3.1.30)
   Acetyl-CoA + L-serine => O-Acetyl-L-serine + CoA  (cytoplasm)
   Genes: cysE [PARC_RS04005] or PARC_RS10415 or PARC_RS10445

27. L-Serine Ammonia-Lyase Ec:4.3.1.17
   L-serine => Ammonium + Pyruvate  (cytoplasm)
   Genes: PARC_RS06185 and PARC_RS06185

Subsystem: Methionine and cysteine metabolism